Path2Models BMID000000142027: Phenylalanine metabolism
Organism: Marinitoga piezophila (strain DSM 14283 / JCM 11233 / KA3)
7 reactions and 8 genes.
The model assigns no subsystems; reactions are grouped by the KEGG pathway of their KEGG reaction, so a group may be only a fragment of its pathway. Arrows are two-way because the pipeline did not curate directions.

1. L-Phenylalanine:2-oxoglutarate aminotransferase (MNXR32168_i), EC 2.6.1.1, 2.6.1.24, 2.6.1.42, 2.6.1.5, 2.6.1.57, 2.6.1.58, 2.6.1.60, 2.6.1.7, 2.6.1.9
   2-oxoglutarate + L-phenylalanine <-> keto-phenylpyruvate + L-glutamate  (intracellular)
   Genes: Marpi_0035 or Marpi_1929 or MetaCyc_GI5V_35_MONOMER or MetaCyc_GI5V_1928_MONOMER

2. L-phenylalanine:NAD+ oxidoreductase (deaminating) (MNXR7121_i), EC 1.4.1.20, 1.4.1.9
   H2O + NAD(+) + L-phenylalanine <-> H(+) + NADH(2-) + NH4(+) + keto-phenylpyruvate  (intracellular)
   Genes: Marpi_0035 or Marpi_1929

3. (S)-3-hydroxyacyl-CoA:NAD+ oxidoreductase (MNXR60328_i), EC 1.1.1.157, 1.1.1.35
   H(+) + NADH(2-) + 3-oxoadipyl-CoA(5-) <-> 3-hydroxyadipyl-CoA + NAD(+)  (intracellular)
   Genes: Marpi_0526 or MetaCyc_GI5V_526_MONOMER

4. Phenylethylalcohol:NAD+ oxidoreductase (MNXR15084_i), EC 1.1.1.1, 1.1.1.90
   H(+) + NADH(2-) + phenylacetaldehyde <-> 2-phenylethanol + NAD(+)  (intracellular)
   Genes: MetaCyc_GI5V_465_MONOMER or MetaCyc_GI5V_1064_MONOMER

5. acetaldehyde:NAD+ oxidoreductase (CoA-acetylating) (MNXR353_i), EC 1.2.1.10
   H(+) + NADH(2-) + acetyl-CoA(4-) <-> CoA + acetaldehyde + NAD(+)  (intracellular)

6. L-Phenylalanine:oxygen oxidoreductase (deaminating) (MNXR10200_i), EC 1.4.3.2
   H2O + dioxygen + L-phenylalanine <-> NH4(+) + keto-phenylpyruvate + hydrogen peroxide  (intracellular)
   Genes: Marpi_0035 or Marpi_1929

7. L-phenylalanine:pyruvate aminotransferase (MNXR8072_i), EC 2.6.1.58
   pyruvate + L-phenylalanine <-> keto-phenylpyruvate + L-alanine zwitterion  (intracellular)
   Genes: Marpi_0035 or Marpi_1929